Monoterpenoid biosynthesis in Neisseria subflava
Subsystem of 28449.59 (emmamglass/PATHGENN), a genome-scale metabolic model of Neisseria subflava. It holds 3 reactions and 1 gene.
The model file names no subsystems; reactions are grouped by the subsystem or pathway that their identifiers have in BiGG, VMH, KEGG or MetaCyc, so a group may be only a fragment of its pathway.

- Limonene + NADPH + O2 + H+ => (-)-trans-Carveol + H2O + NADP in the cytosol. (-)-Limonene,NADPH:oxygen oxidoreductase (6-hydroxylating) (EC 1.14.13.48), encoded by ag:AAC25032.
- NADP + (-)-trans-Carveol <=> Carvol + NADPH + H+ in the cytosol. Carveol Dehydrogenase (EC 1.1.1.243), encoded by ag:AAC25032.
- NADPH + O2 + H+ + Limonene => Perillyl alcohol + H2O + NADP in the cytosol. (-)-Limonene,NADPH:oxygen oxidoreductase (7-hydroxylating) (EC 1.14.13.49), encoded by ag:AAC25032.